# De Novo Triacylglycerol Biosynthesis TG(i-20:0/a-17:0/20:0) (PW165715)

Organism: Bos taurus
Category: Metabolic
Propagated by homology from PW041185

## Summary
A triglyceride (TG, triacylglycerol, TAG, or triacylglyceride) is an ester derived from glycerol and three fatty acids. Triglycerides are the main constituents of body fat in humans and other animals, as well as vegetable fat. They are also present in the blood to enable the bidirectional transference of adipose fat and blood glucose from the liver, and are a major component of human skin oils. (Wikipedia) De novo biosynthesis of triglycerides is also known as the phosphatidic acid pathway, and it is mainly associated with the liver and adipose tissue. All membrane-localized enzymes are coloured dark green in the image. First, dihydroxyacetone phosphate (or glycerone phosphate) from glycolysis is used by the cytosolic enzyme glycerol-3-phosphate dehydrogenase [NAD(+)] to synthesize sn-glycerol 3-phosphate. Second, the mitochondrial outer membrane enzyme glycerol-3-phosphate acyltransferase esterifies an acyl-group to the sn-1 position of sn-glycerol 3-phosphate to form 1-acyl-sn-glycerol 3-phosphate (lysophosphatidic acid or LPA). The next three steps are localized to the endoplasmic reticulum membrane. The enzyme 1-acyl-sn-glycerol-3-phosphate acyltransferase converts LPA into phosphatidic acid (1,2-diacyl-sn-glycerol 3-phosphate) by esterifying an acyl-group to the sn-2 position of the glycerol backbone. Next, magnesium-dependent phosphatidate phosphatase catalyzes the conversion of phosphatidic acid into diacylglycerol. Last, the enzyme diacylglycerol O-acyltransferase synthesizes triacylglycerol from diacylglycerol and a fatty acyl-CoA.

## Reactions among these elements
1. Dihydroxyacetone phosphate + NADH => Glycerol 3-phosphate + NAD; catalyst: Glycerol-3-phosphate dehydrogenase [NAD(+)], cytoplasmic (GPD1)
2. Isoeicosanoyl-CoA + Glycerol 3-phosphate => Coenzyme A + LysoPA(i-20:0/0:0); catalyst: Glycerol-3-phosphate acyltransferase (GNPAT)
3. LysoPA(i-20:0/0:0) + Anteisoheptadecanoyl-CoA => Coenzyme A + PA(i-20:0/a-17:0); catalyst: 1-Acyl-sn-glycerol-3-phosphate acyltransferase (AGPAT1)
4. PA(i-20:0/a-17:0) + Water => DG(i-20:0/a-17:0/0:0) + Phosphate; catalyst: Phosphatidate phosphatase
5. DG(i-20:0/a-17:0/0:0) + Eicosanoyl-CoA => TG(i-20:0/a-17:0/20:0) + Coenzyme A; catalyst: Diacylglycerol O-acyltransferase

## Proteins
Glycerol-3-phosphate dehydrogenase [NAD(+)], cytoplasmic (GPD1, Q5EA88)

## Metabolites
Anteisoheptadecanoyl-CoA; Coenzyme A; DG(i-20:0/a-17:0/0:0); Dihydroxyacetone phosphate; Eicosanoyl-CoA; Glycerol 3-phosphate; Hydrogen Ion; Isoeicosanoyl-CoA; LysoPA(i-20:0/0:0); NAD; NADH; PA(i-20:0/a-17:0); Phosphate; TG(i-20:0/a-17:0/20:0); Water